One subsystem of AGORA2 Streptococcus mutans TCI 138, a genome-scale metabolic model of Streptococcus mutans TCI 138, version 2.01: 3 reactions and 1 gene.

- N-Acetyl-D-galactosaminyl-1,4-beta-N-acetylneuraminyl-2,3-alpha-D- galactosyl-1,4-beta-D-glucosylceramide + Water <=> N-acetylneuraminate + GA2 in the cytosol. N-Acetyl-D-galactosaminyl-(N-acetylneuraminyl)-D-galactosyl-D-glucosylceramide Hydrolase, encoded by K77_RS0104175.
- beta-D-Galactosyl-1,4-beta-D-glucosylceramide + N-acetylneuraminate <=> alpha-N-acetylneuraminosyl-(2->3)-beta-D-galactosyl-(1->4)-beta-D-glucosylceramide(1-) + Water in the cytosol. (N-Acetylneuraminyl)-D-galactosyl-D-glucosylceramide hydrolase, encoded by K77_RS0104175.
- N-acetylneuraminosyl-D-galactosyl-N-acetyl-D-galactosaminyl-(N-acetylneuraminosyl)-D-galactosyl-D-glucosylceramide dianion + Water => N-acetylneuraminate + ganglioside GM1 in the cytosol. Sialidase, Cytosol (Neu2), encoded by K77_RS0104175.

Subsystem: Sphingolipid metabolism